One subsystem of SRR9220487.asm1 (Gibbons-Lab/2021_microbiome_course_data), a genome-scale metabolic model of an organism or community that the file does not name: 3 reactions and 4 genes.
The model file names no subsystems; reactions are grouped by the subsystem or pathway that their identifiers have in BiGG, VMH, KEGG or MetaCyc, so a group may be only a fragment of its pathway.

1. BUTCT2
   Acetoacetate + Butanoyl-CoA -> Acetoacetyl-CoA + Butyrate (n-C4:0)  (cytosol)
   Genes: k141_109_171 and k141_109_172

2. GCDH
   Glutaryl-CoA mitochondria <-> Crotonoyl-CoA + CO2 + H+  (cytosol)
   Genes: k141_2_113

3. OGDE1
   2 Oxoadipate + Lipoamide + H+ -> S-Glutaryldihydrolipoamide + CO2  (cytosol)
   Genes: k141_108_21

Genes: k141_109_171, k141_109_172, k141_2_113, k141_108_21

Subsystem: Lysine degradation